Menaquinone and Phylloquinone Biosynthesis in Vibrio cholerae O1 biovar El Tor str. N16961
Subsystem of Vibrio cholerae O1 biovar eltor str. N16961 SEED model (ModelSEED/ProjectNotebooks), a genome-scale metabolic model of Vibrio cholerae O1 biovar El Tor str. N16961. It holds 8 reactions and 9 genes.

reaction | equation | compartment | EC | gene rule | PMID
rxn01258: Chorismate hydroxymutase | Chorismate <=> Isochorismate | cytosol | 5.4.4.2 | peg.1951 or peg.763 | -
rxn11702: 2-succinyl-5-enolpyruvyl-6-hydroxy-3-cyclohexene-1-carboxylate | 2-Oxoglutarate + H+ + Isochorismate => CO2 + 2-Succinyl-5-enolpyruvyl-6-hydroxy-3-cyclohexene-1-carboxylate | cytosol | 2.2.1.9 | peg.1950 | -
rxn11703: 2-succinyl-6-hydroxy-2,4-cyclohexadiene-1-carboxylate synthase | 2-Succinyl-5-enolpyruvyl-6-hydroxy-3-cyclohexene-1-carboxylate => Pyruvate + SHCHC | cytosol | 4.2.99.20 | peg.1949 | -
rxn02832: O-succinylbenzoate-CoA synthase | SHCHC => H2O + Succinylbenzoate | cytosol | 4.2.1.- | peg.1947 | -
rxn02831: O-Succinylbenzoate:CoA ligase (AMP-forming) | ATP + CoA + H+ + Succinylbenzoate => PPi + AMP + Succinylbenzoyl-CoA | cytosol | 6.2.1.26 | peg.1946 | -
rxn05024 | H+ + Succinylbenzoyl-CoA => H2O + 1,4-Dihydroxy-2-naphthoyl-CoA | cytosol | 4.1.3.36 | peg.3936 | -
rxn04673 | 1-4-Dihydroxy-2-naphthoate + Phytyl diphosphate => CO2 + PPi + H+ + Demethylphylloquinone | cytosol | 2.5.1.- | peg.2642 | -
rxn04674 | S-Adenosyl-L-methionine + Demethylphylloquinone => S-Adenosyl-homocysteine + H+ + Vitamin K1 | cytosol | 2.1.1.- | peg.83 | -

Genes: peg.1951, peg.763, peg.83, peg.1947, peg.1950, peg.1949, peg.3936, peg.2642, peg.1946